De Novo Triacylglycerol Biosynthesis TG(20:0/13:0/14:0) (SMP0026290, PW027165)

Organism: Homo sapiens
Category: Metabolite Pathway / Metabolic

Summary
A triglyceride (TG, triacylglycerol, TAG, or triacylglyceride) is an ester derived from glycerol and three fatty acids. Triglycerides are the main constituents of body fat in humans and other animals, as well as vegetable fat. They are also present in the blood to enable the bidirectional transference of adipose fat and blood glucose from the liver, and are a major component of human skin oils. (Wikipedia) De novo biosynthesis of triglycerides is also known as the phosphatidic acid pathway, and it is mainly associated with the liver and adipose tissue. All membrane-localized enzymes are coloured dark green in the image. First, dihydroxyacetone phosphate (or glycerone phosphate) from glycolysis is used by the cytosolic enzyme glycerol-3-phosphate dehydrogenase [NAD(+)] to synthesize sn-glycerol 3-phosphate. Second, the mitochondrial outer membrane enzyme glycerol-3-phosphate acyltransferase esterifies an acyl-group to the sn-1 position of sn-glycerol 3-phosphate to form 1-acyl-sn-glycerol 3-phosphate (lysophosphatidic acid or LPA). The next three steps are localized to the endoplasmic reticulum membrane. The enzyme 1-acyl-sn-glycerol-3-phosphate acyltransferase converts LPA into phosphatidic acid (1,2-diacyl-sn-glycerol 3-phosphate) by esterifying an acyl-group to the sn-2 position of the glycerol backbone. Next, magnesium-dependent phosphatidate phosphatase catalyzes the conversion of phosphatidic acid into diacylglycerol. Last, the enzyme diacylglycerol O-acyltransferase synthesizes triacylglycerol from diacylglycerol and a fatty acyl-CoA.

Reactions and transport
1. NADH + Dihydroxyacetone phosphate + Hydrogen Ion => NAD + Glycerol 3-phosphate; enzyme: Glycerol-3-phosphate dehydrogenase [NAD(+)], cytoplasmic (GPD1)
2. Eicosanoyl-CoA + Glycerol 3-phosphate => Coenzyme A + LPA(20:0/0:0); enzyme: Glycerol-3-phosphate acyltransferase 1, mitochondrial (GPAM)
3. LPA(20:0/0:0) + Tridecanoyl-CoA => Coenzyme A + PA(20:0/13:0); enzyme: 1-acyl-sn-glycerol-3-phosphate acyltransferase alpha (AGPAT1)
4. Water + PA(20:0/13:0) => Phosphate + DG(20:0/13:0/0:0); enzyme: Phosphatidate phosphatase LPIN1 (LPIN1)
5. Tetradecanoyl-CoA + DG(20:0/13:0/0:0) => Coenzyme A + TG(20:0/13:0/14:0); enzyme: Diacylglycerol O-acyltransferase 1 (DGAT1)

Linked pathways
Glycolysis via Dihydroxyacetone phosphate

Proteins
Glycerol-3-phosphate acyltransferase 1, mitochondrial (GPAM, Q9HCL2); Glycerol-3-phosphate dehydrogenase [NAD(+)], cytoplasmic (GPD1, P21695); 1-acyl-sn-glycerol-3-phosphate acyltransferase alpha (AGPAT1, Q99943); Diacylglycerol O-acyltransferase 1 (DGAT1, O75907); Phosphatidate phosphatase LPIN1 (LPIN1, Q14693)

Metabolites
Coenzyme A; DG(20:0/13:0/0:0); Dihydroxyacetone phosphate; Eicosanoyl-CoA; Glycerol 3-phosphate; Hydrogen Ion; LPA(20:0/0:0); NAD; NADH; PA(20:0/13:0); Phosphate; TG(20:0/13:0/14:0); Tetradecanoyl-CoA; Tridecanoyl-CoA; Water

References
PMID 18238778, PMID 21873652, PMID 16214399, PMID 8944226, PMID 24549054, PMID 7772607, PMID 14702039, PMID 17974005